# Metabolic pathways - Cylindrospermopsis curvispora (part 5 of 6)
KEGG pathway ccur01100
Organism: Cylindrospermopsis curvispora (Prokaryotes > Bacteria > Cyanobacteriota > Raphidiopsis)
The steps and any description are KEGG's general ones. This genome's genes are matched to them by orthology.
Only part of this genome's gene assignments is listed here.

## Further reactions
Malonyl-[acyl-carrier protein] + Hexadecanoyl-[acp] <=> 3-Oxostearoyl-[acp]. Hexadecanoyl-[acp] + Malonyl-[acyl-carrier protein] <=> 3-Oxostearoyl-[acp] + Acyl-carrier protein + CO2 (R07762, EC 2.3.1.179). Catalysed by 3-oxoacyl-[acyl-carrier-protein] synthase II: IAR63_07155, fabF.
3-Oxostearoyl-[acp] <=> (3R)-3-Hydroxyoctadecanoyl-[acyl-carrier protein]. 3-Oxostearoyl-[acp] + NADPH + H+ <=> (3R)-3-Hydroxyoctadecanoyl-[acyl-carrier protein] + NADP+ (R07763, EC 1.1.1.100). Catalysed by 3-oxoacyl-[acyl-carrier protein] reductase: fabG, IAR63_16590.
(3R)-3-Hydroxyoctadecanoyl-[acyl-carrier protein] <=> (2E)-Octadecenoyl-[acp]. (3R)-3-Hydroxyoctadecanoyl-[acyl-carrier protein] <=> (2E)-Octadecenoyl-[acp] + H2O (R07764, EC 2.3.1.-, 4.2.1.-). Catalysed by 3-hydroxyacyl-[acyl-carrier-protein] dehydratase: fabZ.
(2E)-Octadecenoyl-[acp] <=> Octadecanoyl-[acyl-carrier protein]. (2E)-Octadecenoyl-[acp] + NADH + H+ <=> Octadecanoyl-[acyl-carrier protein] + NAD+ (R07765, EC 1.3.1.9). Catalysed by enoyl-[acyl-carrier protein] reductase I: fabI.
Octanoic acid <=> [Lipoyl-carrier protein E2]-N6-octanoyl-L-lysine. ATP + Octanoic acid + Lipoyl-carrier protein E2 <=> [Lipoyl-carrier protein E2]-N6-octanoyl-L-lysine + AMP + Diphosphate (R12429, EC 6.3.1.20). Catalysed by lipoate---protein ligase: IAR63_10975.
CoA <=> Acyl-carrier protein. CoA + Apo-[acyl-carrier protein] <=> Adenosine 3',5'-bisphosphate + Acyl-carrier protein (R01625, EC 2.7.8.-). Catalysed by 4'-phosphopantetheinyl transferase: IAR63_12395.
Episterol <=> 5,7,24(28)-Ergostatrienol. Episterol + 2 Ferrocytochrome b5 + Oxygen + 2 H+ <=> 5,7,24(28)-Ergostatrienol + 2 Ferricytochrome b5 + 2 H2O (R07505). Catalysed by Delta7-sterol 5-desaturase: IAR63_00190.
2,5-Dichloro-4-oxohex-2-enedioate <=> 2,5-Dichloro-carboxymethylenebut-2-en-4-olide. 2,5-Dichloro-carboxymethylenebut-2-en-4-olide + H2O <=> 2,5-Dichloro-4-oxohex-2-enedioate (R06835, EC 3.1.1.45). Catalysed by carboxymethylenebutenolidase: IAR63_11740.
Fumarate <=> L-Aspartate. L-Aspartate <=> Fumarate + Ammonia (R00490, EC 4.3.1.1). Catalysed by aspartate ammonia-lyase: IAR63_12095.
L-Glutamate <=> L-Glutamine. L-Glutamine + H2O <=> L-Glutamate + Ammonia (R00256, EC 3.5.1.2, 6.3.5.5). Catalysed by glutaminase: IAR63_13375; carbamoyl-phosphate synthase large subunit: carB; carbamoyl-phosphate synthase small subunit: carA; phosphoribosylformylglycinamidine synthase subunit PurQ / glutaminase: purQ.
L-Glutamate <=> D-Glutamate (R00260, EC 5.1.1.3). Catalysed by glutamate racemase: IAR63_06835.
L-Glutamate <=> (S)-1-Pyrroline-5-carboxylate. (S)-1-Pyrroline-5-carboxylate + NAD+ + 2 H2O <=> L-Glutamate + NADH + H+ (R00707, EC 1.2.1.88). Catalysed by RHH-type transcriptional regulator, proline utilization regulon repressor / proline dehydrogenase / delta 1-pyrroline-5-carboxylate dehydrogenase: pruA.
(4R)-4-Hydroxy-2-oxoglutarate <=> L-erythro-4-Hydroxyglutamate. L-erythro-4-Hydroxyglutamate + 2-Oxoglutarate <=> (4R)-4-Hydroxy-2-oxoglutarate + L-Glutamate (R05052, EC 2.6.1.1). Catalysed by aspartate aminotransferase: IAR63_11165.
L-erythro-4-Hydroxyglutamate <=> L-1-Pyrroline-3-hydroxy-5-carboxylate. L-1-Pyrroline-3-hydroxy-5-carboxylate + NAD+ + 2 H2O <=> L-erythro-4-Hydroxyglutamate + NADH + H+ (R04444, EC 1.2.1.88). Catalysed by RHH-type transcriptional regulator, proline utilization regulon repressor / proline dehydrogenase / delta 1-pyrroline-5-carboxylate dehydrogenase: pruA.
L-erythro-4-Hydroxyglutamate <=> L-1-Pyrroline-3-hydroxy-5-carboxylate. L-1-Pyrroline-3-hydroxy-5-carboxylate + NADP+ + 2 H2O <=> L-erythro-4-Hydroxyglutamate + NADPH + H+ (R04445, EC 1.2.1.88). Catalysed by RHH-type transcriptional regulator, proline utilization regulon repressor / proline dehydrogenase / delta 1-pyrroline-5-carboxylate dehydrogenase: pruA.
L-erythro-4-Hydroxyglutamate <=> L-4-Hydroxyglutamate semialdehyde. L-erythro-4-Hydroxyglutamate + NADH + H+ <=> L-4-Hydroxyglutamate semialdehyde + NAD+ + H2O (R05051, EC 1.2.1.88). Catalysed by RHH-type transcriptional regulator, proline utilization regulon repressor / proline dehydrogenase / delta 1-pyrroline-5-carboxylate dehydrogenase: pruA.
Glyoxylate <=> Glycolate. Glycolate + Acceptor <=> Glyoxylate + Reduced acceptor (R00476, EC 1.1.99.14). Catalysed by glycolate dehydrogenase FAD-linked subunit: glcD; glycolate dehydrogenase FAD-binding subunit: IAR63_04355; glycolate dehydrogenase iron-sulfur subunit: IAR63_04350.
L-Aspartate <=> N-Acetyl-L-aspartate. N-Acetyl-L-aspartate + H2O <=> Acetate + L-Aspartate (R00488, EC 3.5.1.15). Catalysed by aspartoacylase: IAR63_00310.
Acetate <=> Acetyl adenylate. ATP + Acetate <=> Diphosphate + Acetyl adenylate (R00316, EC 6.2.1.1). Catalysed by acetyl-CoA synthetase: acs.
Acetyl adenylate <=> Acetyl-CoA. Acetyl adenylate + CoA <=> AMP + Acetyl-CoA (R00236, EC 6.2.1.1). Catalysed by acetyl-CoA synthetase: acs.
Acetaldehyde <=> Acetate. Acetaldehyde + NAD+ + H2O <=> Acetate + NADH + H+ (R00710, EC 1.2.1.3). Catalysed by aldehyde dehydrogenase (NAD+): IAR63_08955.
Methylphosphonate <=> alpha-D-Ribose 1-methylphosphonate 5-triphosphate. ATP + Methylphosphonate <=> alpha-D-Ribose 1-methylphosphonate 5-triphosphate + Adenine (R10185, EC 2.7.8.37). Catalysed by alpha-D-ribose 1-methylphosphonate 5-triphosphate synthase subunit PhnL: phnL (IAR63_13735); alpha-D-ribose 1-methylphosphonate 5-triphosphate synthase subunit PhnI: IAR63_13750; alpha-D-ribose 1-methylphosphonate 5-triphosphate synthase subunit PhnH: phnH (IAR63_13775); alpha-D-ribose 1-methylphosphonate 5-triphosphate synthase subunit PhnG: phnG (IAR63_13755).
alpha-D-Ribose 1-methylphosphonate 5-triphosphate <=> alpha-D-Ribose 1-methylphosphonate 5-phosphate. alpha-D-Ribose 1-methylphosphonate 5-triphosphate + H2O <=> alpha-D-Ribose 1-methylphosphonate 5-phosphate + Diphosphate (R10186, EC 3.6.1.63). Catalysed by alpha-D-ribose 1-methylphosphonate 5-triphosphate diphosphatase: phnM (IAR63_13730), IAR63_13765.
alpha-D-Ribose 1-methylphosphonate 5-phosphate <=> alpha-D-Ribose 1,2-cyclic phosphate 5-phosphate. alpha-D-Ribose 1-methylphosphonate 5-phosphate + S-Adenosyl-L-methionine + Reduced acceptor <=> alpha-D-Ribose 1,2-cyclic phosphate 5-phosphate + Methane + L-Methionine + 5'-Deoxyadenosine + Acceptor (R10204, EC 4.7.1.1). Catalysed by alpha-D-ribose 1-methylphosphonate 5-phosphate C-P lyase: IAR63_13745.
Acetyl phosphate <=> Acetate. Acetyl phosphate + H2O <=> Acetate + Orthophosphate (R00317, EC 3.6.1.7). Catalysed by acylphosphatase: IAR63_07680.
Pyruvate <=> Acetyl-CoA. Acetyl-CoA + Formate <=> CoA + Pyruvate (R00212, EC 2.3.1.54). Catalysed by formate C-acetyltransferase: pflB (IAR63_06240).
L-Cysteate <=> 3-Sulfopyruvate. L-Cysteate + 2-Oxoglutarate <=> 3-Sulfopyruvate + L-Glutamate (R02433, EC 2.6.1.1). Catalysed by aspartate aminotransferase: IAR63_11165.
D-Alanine <=> D-Alanyl-D-alanine. ATP + 2 D-Alanine <=> ADP + Orthophosphate + D-Alanyl-D-alanine (R01150, EC 6.3.2.4). Catalysed by D-alanine-D-alanine ligase: IAR63_06390.
Pyruvate <=> Mercaptopyruvate. Mercaptopyruvate + Thioredoxin <=> Hydrogen sulfide + Pyruvate + Thioredoxin disulfide (R03105, EC 2.8.1.2). Catalysed by thiosulfate/3-mercaptopyruvate sulfurtransferase: IAR63_10545.
3-Sulfinylpyruvate <=> 3-Sulfino-L-alanine. 3-Sulfino-L-alanine + 2-Oxoglutarate <=> 3-Sulfinylpyruvate + L-Glutamate (R02619, EC 2.6.1.1). Catalysed by aspartate aminotransferase: IAR63_11165.
L-Cysteine + [Enzyme]-cysteine <=> [Enzyme]-S-sulfanylcysteine. [Enzyme]-cysteine + L-Cysteine <=> [Enzyme]-S-sulfanylcysteine + L-Alanine (R07460, EC 2.8.1.7). Catalysed by cysteine desulfurase: IAR63_07130, nifS (IAR63_09195), IAR63_11370.
Mercaptopyruvate <=> L-Cysteine. L-Cysteine + 2-Oxoglutarate <=> Mercaptopyruvate + Glutamate (R00896, EC 2.6.1.1). Catalysed by aspartate aminotransferase: IAR63_11165.
Phosphoenolpyruvate <=> Pyruvate. Nucleoside triphosphate + Pyruvate <=> NDP + Phosphoenolpyruvate (R02320, EC 2.7.1.40). Catalysed by pyruvate kinase: pyk, IAR63_06060.
Oxaloacetate <=> L-Aspartate. L-Aspartate + H2O + Oxygen <=> Oxaloacetate + Ammonia + Hydrogen peroxide (R00357, EC 1.4.3.16). Catalysed by L-aspartate oxidase: nadB.
2-Oxoglutarate <=> Succinyl-CoA. 2-Oxoglutarate + CoA + NAD+ <=> Succinyl-CoA + CO2 + NADH + H+ (R08549, EC 1.2.1.105). Catalysed by dihydrolipoyl dehydrogenase: lpdA.
D-Glutamate <=> D-Glutamine. D-Glutamine + H2O <=> D-Glutamate + Ammonia (R01579, EC 3.5.1.2). Catalysed by glutaminase: IAR63_13375; phosphoribosylformylglycinamidine synthase subunit PurQ / glutaminase: purQ.
trans,trans-Farnesyl diphosphate <=> Squalene. 2 trans,trans-Farnesyl diphosphate + NADPH + H+ <=> Squalene + 2 Diphosphate + NADP+ (R06223, EC 2.5.1.21). Catalysed by farnesyl-diphosphate farnesyltransferase: IAR63_06770.
(S)-3-Hydroxyisobutyrate <=> (S)-Methylmalonate semialdehyde. (S)-3-Hydroxyisobutyrate + NAD+ <=> (S)-Methylmalonate semialdehyde + NADH + H+ (R05066, EC 1.1.1.31). Catalysed by 3-hydroxyisobutyrate dehydrogenase: IAR63_02780.
(S)-Methylmalonate semialdehyde <=> Methylmalonate. (S)-Methylmalonate semialdehyde + NAD+ + H2O <=> Methylmalonate + NADH + H+ (R03869, EC 1.2.1.3). Catalysed by aldehyde dehydrogenase (NAD+): IAR63_08955.
Phenylpyruvate <=> 2-Hydroxyphenylacetate. Phenylpyruvate + Oxygen <=> 2-Hydroxyphenylacetate + CO2 (R01372, EC 1.13.11.27). Catalysed by 4-hydroxyphenylpyruvate dioxygenase: hppD.
2-Phenylacetamide <=> Phenylacetic acid. 2-Phenylacetamide + H2O <=> Phenylacetic acid + Ammonia (R02540, EC 3.5.1.4). Catalysed by amidase: IAR63_04385.
Itaconate <=> Itaconyl-CoA. ATP + Itaconate + CoA <=> ADP + Orthophosphate + Itaconyl-CoA (R02404, EC 6.2.1.5). Catalysed by succinyl-CoA synthetase alpha subunit: IAR63_03465; succinyl-CoA synthetase beta subunit: IAR63_03470.
D-Fructose 6-phosphate <=> D-Fructose 1,6-bisphosphate. Diphosphate + D-Fructose 6-phosphate <=> Orthophosphate + D-Fructose 1,6-bisphosphate (R00764, EC 2.7.1.90). Catalysed by ATP-dependent phosphofructokinase / diphosphate-dependent phosphofructokinase: IAR63_06290.
GTP <=> Guanosine 3'-diphosphate 5'-triphosphate. ATP + GTP <=> AMP + Guanosine 3'-diphosphate 5'-triphosphate (R00429, EC 2.7.6.5). Catalysed by GTP diphosphokinase / guanosine-3',5'-bis(diphosphate) 3'-diphosphatase: IAR63_10985.
Guanosine 3'-diphosphate 5'-triphosphate <=> Guanosine 3',5'-bis(diphosphate). Guanosine 3'-diphosphate 5'-triphosphate + H2O <=> Guanosine 3',5'-bis(diphosphate) + Orthophosphate (R03409, EC 3.6.1.11, 3.6.1.40). Catalysed by exopolyphosphatase / guanosine-5'-triphosphate,3'-diphosphate pyrophosphatase: IAR63_03400.
Guanosine 3',5'-bis(diphosphate) <=> GDP. Guanosine 3',5'-bis(diphosphate) + H2O <=> GDP + Diphosphate (R00336, EC 3.1.7.2). Catalysed by GTP diphosphokinase / guanosine-3',5'-bis(diphosphate) 3'-diphosphatase: IAR63_10985.
GDP <=> GTP. GTP + Pyruvate <=> GDP + Phosphoenolpyruvate (R00430, EC 2.7.1.40). Catalysed by pyruvate kinase: pyk, IAR63_06060.
Xanthosine 5'-phosphate <=> Xanthosine. Xanthosine 5'-phosphate + H2O <=> Xanthosine + Orthophosphate (R02719, EC 3.1.3.5). Catalysed by 5'/3'-nucleotidase: surE.
dGTP <=> dGMP. dGTP + H2O <=> dGMP + Diphosphate (R01855, EC 3.6.1.-). Catalysed by XTP/dITP diphosphohydrolase: rdgB (IAR63_11155).
Deoxyguanosine <=> dGMP. dGMP + H2O <=> Deoxyguanosine + Orthophosphate (R01968, EC 3.1.3.5). Catalysed by 5'/3'-nucleotidase: surE.
Dihydrofolate <=> Folate. Dihydrofolate + NAD+ <=> Folate + NADH + H+ (R02235, EC 1.5.1.3). Catalysed by dihydrofolate reductase: IAR63_14910.
Folate <=> Tetrahydrofolate. Tetrahydrofolate + 2 NAD+ <=> Folate + 2 NADH + 2 H+ (R00937, EC 1.5.1.3). Catalysed by dihydrofolate reductase: IAR63_14910.
Folinic acid <=> 5,10-Methenyltetrahydrofolate. ATP + Folinic acid + H+ <=> ADP + Orthophosphate + 5,10-Methenyltetrahydrofolate (R02301, EC 6.3.3.2). Catalysed by 5-formyltetrahydrofolate cyclo-ligase: IAR63_16785.
Tetrahydrofolate <=> 10-Formyltetrahydrofolate. L-Methionyl-tRNA + 10-Formyltetrahydrofolate <=> Tetrahydrofolate + N-Formylmethionyl-tRNA (R03940, EC 2.1.2.9). Catalysed by methionyl-tRNA formyltransferase: IAR63_02400, IAR63_14560.
Tetrahydrofolate <=> 5,10-Methenyltetrahydrofolate. 5'-Phosphoribosylglycinamide + 5,10-Methenyltetrahydrofolate + H2O <=> 5'-Phosphoribosyl-N-formylglycinamide + Tetrahydrofolate (R04326, EC 2.1.2.2). Catalysed by phosphoribosylglycinamide formyltransferase 1: IAR63_11145.
Folate <=> Tetrahydrofolate. Tetrahydrofolate + 2 NADP+ <=> Folate + 2 NADPH + 2 H+ (R00940, EC 1.5.1.3). Catalysed by dihydrofolate reductase: IAR63_14910.
Dihydrofolate <=> Folate. Dihydrofolate + NADP+ <=> Folate + NADPH + H+ (R02236, EC 1.5.1.3). Catalysed by dihydrofolate reductase: IAR63_14910.
L-Methionine <=> Methanethiol. O-Acetyl-L-homoserine + Methanethiol <=> L-Methionine + Acetate (R00651, EC 2.5.1.49). Catalysed by O-acetylhomoserine (thiol)-lyase: IAR63_10560.
Thiosulfate <=> Sulfite. Thiosulfate + Cyanide ion <=> Sulfite + Thiocyanate (R01931, EC 2.8.1.1). Catalysed by thiosulfate/3-mercaptopyruvate sulfurtransferase: IAR63_10545.
Sulfate <=> Adenylyl sulfate. ADP + Sulfate <=> Orthophosphate + Adenylyl sulfate (R00530, EC 2.7.7.5). Catalysed by sulfate adenylyltransferase (ADP) / ATP adenylyltransferase: IAR63_00030.
Adenylyl sulfate <=> P1,P4-Bis(5'-adenosyl)tetraphosphate. Adenylyl sulfate + ATP <=> Sulfate + P1,P4-Bis(5'-adenosyl)tetraphosphate (R01618, EC 2.7.7.53). Catalysed by sulfate adenylyltransferase (ADP) / ATP adenylyltransferase: IAR63_00030.
Adenosine <=> Adenine. Adenosine + Orthophosphate <=> Adenine + alpha-D-Ribose 1-phosphate (R01561, EC 2.4.2.1). Catalysed by purine-nucleoside/S-methyl-5'-thioadenosine phosphorylase / adenosine deaminase: pgeF.
AMP <=> Adenine. AMP + Diphosphate <=> Adenine + 5-Phospho-alpha-D-ribose 1-diphosphate (R00190, EC 2.4.2.7). Catalysed by adenine phosphoribosyltransferase: IAR63_17035.
P1,P4-Bis(5'-adenosyl)tetraphosphate <=> ADP. ADP + ATP <=> Orthophosphate + P1,P4-Bis(5'-adenosyl)tetraphosphate (R00126, EC 2.7.7.53). Catalysed by sulfate adenylyltransferase (ADP) / ATP adenylyltransferase: IAR63_00030.
dATP <=> dADP. dATP + Pyruvate <=> dADP + Phosphoenolpyruvate (R01138, EC 2.7.1.40). Catalysed by pyruvate kinase: pyk, IAR63_06060.
dADP <=> dAMP. ATP + dAMP <=> ADP + dADP (R01547, EC 2.7.4.3). Catalysed by adenylate kinase: IAR63_00820.
dAMP <=> Deoxyadenosine. dAMP + H2O <=> Deoxyadenosine + Orthophosphate (R02088, EC 3.1.3.5). Catalysed by 5'/3'-nucleotidase: surE.
S-Sulfanylglutathione <=> Sulfite. S-Sulfanylglutathione + Oxygen + H2O <=> Glutathione + Sulfite (R08678, EC 1.13.11.18). Catalysed by sulfur dioxygenase: IAR63_15305.
Methanesulfonic acid <=> Sulfite. Methanesulfonic acid + Reduced FMN + Oxygen <=> FMN + Sulfite + H2O + Formaldehyde (R10206, EC 1.14.14.34, 1.14.14.5). Catalysed by FMN reductase: ssuE (IAR63_10540); alkanesulfonate monooxygenase: ssuD (IAR63_10535).
Cob(I)yrinate a,c diamide <=> Adenosyl cobyrinate a,c diamide. Cob(I)yrinate a,c diamide + ATP <=> Adenosyl cobyrinate a,c diamide + Triphosphate (R05220, EC 2.5.1.17). Catalysed by cob(I)alamin adenosyltransferase: IAR63_09600; cob(I)alamin adenosyltransferase: IAR63_11115, cobO.
Phytyl diphosphate <=> Geranylgeranyl diphosphate. Geranylgeranyl diphosphate + 3 H+ + 3 NADPH <=> Phytyl diphosphate + 3 NADP+ (R02063, EC 1.3.1.83). Catalysed by geranylgeranyl diphosphate/geranylgeranyl-bacteriochlorophyllide a reductase: chlP (IAR63_08040).
1-(5'-Phosphoribosyl)-5-amino-4-imidazolecarboxamide <=> 5-Amino-4-imidazolecarboxyamide. 1-(5'-Phosphoribosyl)-5-amino-4-imidazolecarboxamide + Diphosphate <=> 5-Amino-4-imidazolecarboxyamide + 5-Phospho-alpha-D-ribose 1-diphosphate (R04378, EC 2.4.2.7). Catalysed by adenine phosphoribosyltransferase: IAR63_17035.
Dimethylallyl diphosphate <=> tRNA containing 6-isopentenyladenosine. Dimethylallyl diphosphate + tRNA adenine <=> Diphosphate + tRNA containing 6-isopentenyladenosine (R01122, EC 2.5.1.75). Catalysed by tRNA dimethylallyltransferase: miaA (IAR63_16415).
3-Methyl-2-oxobutanoic acid <=> L-Valine. L-Valine + Pyruvate <=> 3-Methyl-2-oxobutanoic acid + L-Alanine (R01215, EC 2.6.1.66). Catalysed by valine--pyruvate aminotransferase: IAR63_11755.
3-Methyl-2-oxobutanoic acid <=> L-Valine. L-Valine + H2O + NAD+ <=> 3-Methyl-2-oxobutanoic acid + Ammonia + NADH + H+ (R01434, EC 1.4.1.9). Catalysed by leucine dehydrogenase: IAR63_11620.
2-Oxobutanoate <=> Propanoyl-CoA. 2-Oxobutanoate + CoA <=> Propanoyl-CoA + Formate (R06987, EC 2.3.1.54). Catalysed by formate C-acetyltransferase: pflB.
(S)-3-Methyl-2-oxopentanoic acid <=> L-Isoleucine. L-Isoleucine + NAD+ + H2O <=> (S)-3-Methyl-2-oxopentanoic acid + Ammonia + NADH + H+ (R02196, EC 1.4.1.9). Catalysed by leucine dehydrogenase: IAR63_11620.
D-Fructose <=> D-Fructose 6-phosphate. ATP + D-Fructose <=> ADP + D-Fructose 6-phosphate (R00760, EC 2.7.1.4). Catalysed by fructokinase: IAR63_00610.
D-Fructose 1-phosphate <=> Glycerone phosphate. D-Fructose 1-phosphate <=> Glycerone phosphate + D-Glyceraldehyde (R02568, EC 4.1.2.13). Catalysed by fructose-bisphosphate aldolase, class II: fba.
beta-D-Glucose <=> beta-D-Glucose 6-phosphate. ATP + beta-D-Glucose <=> ADP + beta-D-Glucose 6-phosphate (R01600, EC 2.7.1.2). Catalysed by glucokinase: IAR63_06350; glucokinase: IAR63_06080, IAR63_10995.
CTP <=> CMP. CTP + H2O <=> CMP + Diphosphate (R00515, EC 3.6.1.-). Catalysed by nucleoside triphosphate pyrophosphatase: maf (IAR63_10755).
CMP <=> Cytidine. CMP + H2O <=> Cytidine + Orthophosphate (R00511, EC 3.1.3.5). Catalysed by 5'/3'-nucleotidase: surE.
CDP <=> CMP. ATP + CMP <=> ADP + CDP (R00512, EC 2.7.4.25). Catalysed by pantoate ligase / CMP/dCMP kinase: IAR63_09405.
dCTP <=> dUTP. dCTP + H2O <=> dUTP + Ammonia (R02325, EC 3.5.4.13). Catalysed by dCTP deaminase: IAR63_01275.
dUDP <=> dUMP. ATP + dUMP <=> ADP + dUDP (R02098, EC 2.7.4.9). Catalysed by dTMP kinase: IAR63_06505.
L-Serine <=> 5,10-Methylenetetrahydromethanopterin. L-Serine + 5,6,7,8-Tetrahydromethanopterin <=> 5,10-Methylenetetrahydromethanopterin + Glycine + H2O (R09099, EC 2.1.2.1). Catalysed by glycine hydroxymethyltransferase: IAR63_05350.
Chitobiose <=> N-Acetyl-D-glucosamine. Chitobiose + H2O <=> 2 N-Acetyl-D-glucosamine (R00022, EC 3.2.1.52). Catalysed by beta-N-acetylhexosaminidase: nagZ (IAR63_05375).
Uroporphyrinogen I <=> Coproporphyrinogen I. Uroporphyrinogen I <=> Coproporphyrinogen I + 4 CO2 (R04972, EC 4.1.1.37). Catalysed by uroporphyrinogen decarboxylase: IAR63_06635.
Protoporphyrin <=> Magnesium protoporphyrin. ATP + Protoporphyrin + Magnesium cation + H2O <=> ADP + Orthophosphate + Magnesium protoporphyrin + 2 H+ (R03877, EC 6.6.1.1). Catalysed by magnesium chelatase subunit H: IAR63_02670, bchH (IAR63_10305); magnesium chelatase subunit D: bchD (IAR63_08720); magnesium chelatase subunit I: bchI (IAR63_06335).
Magnesium protoporphyrin <=> Magnesium protoporphyrin monomethyl ester. S-Adenosyl-L-methionine + Magnesium protoporphyrin <=> S-Adenosyl-L-homocysteine + Magnesium protoporphyrin monomethyl ester (R04237, EC 2.1.1.11). Catalysed by magnesium-protoporphyrin O-methyltransferase: IAR63_17400.
Links NADPH + Magnesium protoporphyrin monomethyl ester and NADP+ + Divinylprotochlorophyllide. Magnesium protoporphyrin monomethyl ester + 3 NADPH + 3 H+ + 3 Oxygen <=> Divinylprotochlorophyllide + 3 NADP+ + 5 H2O (R10068, EC 1.14.13.81). Catalysed by magnesium-protoporphyrin IX monomethyl ester (oxidative) cyclase: acsF (IAR63_09695).
Protochlorophyllide <=> Chlorophyllide. Chlorophyllide + NADP+ <=> Protochlorophyllide + NADPH + H+ (R03845, EC 1.3.1.33). Catalysed by protochlorophyllide reductase: IAR63_04795.
Chlorophyllide <=> Chlorophyll a. Chlorophyllide + Phytyl diphosphate <=> Chlorophyll a + Diphosphate (R06284, EC 2.5.1.62). Catalysed by chlorophyll/bacteriochlorophyll a synthase: chlG (IAR63_11390).
Protochlorophyllide <=> Chlorophyllide. Chlorophyllide + Oxidized ferredoxin + 2 ADP + 2 Orthophosphate <=> Protochlorophyllide + Reduced ferredoxin + 2 ATP + 2 H2O (R06282, EC 1.3.7.7). Catalysed by light-independent protochlorophyllide reductase subunit L: IAR63_08330; light-independent protochlorophyllide reductase subunit N: IAR63_08340; light-independent protochlorophyllide reductase subunit B: IAR63_06105.
Divinylprotochlorophyllide <=> Protochlorophyllide. Protochlorophyllide + 2 Oxidized ferredoxin <=> Divinylprotochlorophyllide + 2 Reduced ferredoxin + 2 H+ (R11519, EC 1.3.7.13). Catalysed by 3,8-divinyl protochlorophyllide a 8-vinyl-reductase (ferredoxin): IAR63_05415.
Heme <=> Heme O. Heme + H2O + trans,trans-Farnesyl diphosphate <=> Heme O + Diphosphate (R07411, EC 2.5.1.141). Catalysed by heme o synthase: IAR63_14440.
Heme O <=> Heme A. Heme O + H2O + 2 Acceptor <=> Heme A + 2 Reduced acceptor (R07412, EC 1.17.99.9). Catalysed by heme a synthase: IAR63_14445.
Heme <=> Biliverdin. Heme + 6 Reduced ferredoxin + 3 Oxygen + 6 H+ <=> Biliverdin + Fe2+ + CO + 6 Oxidized ferredoxin + 3 H2O (R11579, EC 1.14.15.20). Catalysed by heme oxygenase (biliverdin-producing, ferredoxin): IAR63_04620, IAR63_15840.
Hydroxyproline <=> L-1-Pyrroline-3-hydroxy-5-carboxylate. Hydroxyproline + NAD+ <=> L-1-Pyrroline-3-hydroxy-5-carboxylate + NADH + H+ (R03291, EC 1.5.1.2). Catalysed by pyrroline-5-carboxylate reductase: proC.
Hydroxyproline <=> L-1-Pyrroline-3-hydroxy-5-carboxylate. Hydroxyproline + NADP+ <=> L-1-Pyrroline-3-hydroxy-5-carboxylate + NADPH + H+ (R03293, EC 1.5.1.2). Catalysed by pyrroline-5-carboxylate reductase: proC.
UMP <=> UTP. UTP + H2O <=> UMP + Diphosphate (R00662, EC 3.6.1.-). Catalysed by nucleoside triphosphate pyrophosphatase: maf.
UMP <=> Uridine. UMP + H2O <=> Uridine + Orthophosphate (R00963, EC 3.1.3.5). Catalysed by 5'/3'-nucleotidase: surE.
UMP <=> Uracil. UMP + Diphosphate <=> Uracil + 5-Phospho-alpha-D-ribose 1-diphosphate (R00966, EC 2.4.2.9). Catalysed by uracil phosphoribosyltransferase: upp (IAR63_15005); pyrimidine operon attenuation protein / uracil phosphoribosyltransferase: pyrR (IAR63_03095).
Thiamin diphosphate <=> Thiamin monophosphate. Thiamin diphosphate + H2O <=> Thiamin monophosphate + Orthophosphate (R00615, EC 3.6.1.-). Catalysed by ribosome biogenesis GTPase / thiamine phosphate phosphatase: rsgA.
Thiamin diphosphate <=> Thiamin triphosphate. Thiamin diphosphate + ADP <=> Thiamin triphosphate + AMP (R11319, EC 2.7.4.3). Catalysed by adenylate kinase: IAR63_00820.
Inositol 1-phosphate <=> myo-Inositol. Inositol 1-phosphate + H2O <=> myo-Inositol + Orthophosphate (R01185, EC 3.1.3.25). Catalysed by myo-inositol-1(or 4)-monophosphatase: IAR63_01250, IAR63_14405.
2-Polyprenyl-6-methoxyphenol <=> 2-Polyprenyl-6-methoxy-1,4-benzoquinone. 2-Polyprenyl-6-methoxyphenol + Oxygen <=> 2-Polyprenyl-6-methoxy-1,4-benzoquinone + H2O (R08773, EC 1.14.13.-). Catalysed by 2-octaprenyl-6-methoxyphenol hydroxylase: IAR63_12065.
L-Aspartate 4-semialdehyde <=> L-Homocysteine. Hydrogen sulfide + L-Aspartate 4-semialdehyde + 2 Reduced ferredoxin + 2 H+ <=> L-Homocysteine + H2O + 2 Oxidized ferredoxin (R12505, EC 2.8.1.16). Catalysed by L-aspartate semialdehyde sulfurtransferase: IAR63_07475.
meso-2,6-Diaminoheptanedioate <=> UDP-N-acetylmuramoyl-L-alanyl-gamma-D-glutamyl-meso-2,6-diaminopimelate. ATP + UDP-N-acetylmuramoyl-L-alanyl-D-glutamate + meso-2,6-Diaminoheptanedioate <=> ADP + Orthophosphate + UDP-N-acetylmuramoyl-L-alanyl-gamma-D-glutamyl-meso-2,6-diaminopimelate (R02788, EC 6.3.2.13). Catalysed by UDP-N-acetylmuramoyl-L-alanyl-D-glutamate--2,6-diaminopimelate ligase: IAR63_11175.
UDP-N-acetylmuramoyl-L-alanyl-gamma-D-glutamyl-meso-2,6-diaminopimelate <=> UDP-N-acetylmuramoyl-L-alanyl-D-glutamyl-6-carboxy-L-lysyl-D-alanyl-D-alanine. ATP + UDP-N-acetylmuramoyl-L-alanyl-gamma-D-glutamyl-meso-2,6-diaminopimelate + D-Alanyl-D-alanine <=> ADP + Orthophosphate + UDP-N-acetylmuramoyl-L-alanyl-D-glutamyl-6-carboxy-L-lysyl-D-alanyl-D-alanine (R04617, EC 6.3.2.10). Catalysed by UDP-N-acetylmuramoyl-tripeptide--D-alanyl-D-alanine ligase: murF (IAR63_09780).
UDP-N-acetylmuramoyl-L-alanyl-D-glutamyl-6-carboxy-L-lysyl-D-alanyl-D-alanine <=> Undecaprenyl-diphospho-N-acetylmuramoyl-L-alanyl-D-glutamyl-meso-2,6-diaminopimeloyl-D-alanyl-D-alanine. UDP-N-acetylmuramoyl-L-alanyl-D-glutamyl-6-carboxy-L-lysyl-D-alanyl-D-alanine + di-trans,poly-cis-Undecaprenyl phosphate <=> UMP + Undecaprenyl-diphospho-N-acetylmuramoyl-L-alanyl-D-glutamyl-meso-2,6-diaminopimeloyl-D-alanyl-D-alanine (R05630, EC 2.7.8.13). Catalysed by phospho-N-acetylmuramoyl-pentapeptide-transferase: IAR63_03180.
Undecaprenyl-diphospho-N-acetylmuramoyl-L-alanyl-D-glutamyl-meso-2,6-diaminopimeloyl-D-alanyl-D-alanine <=> Undecaprenyl-diphospho-N-acetylmuramoyl-(N-acetylglucosamine)-L-alanyl-D-glutamyl-meso-2,6-diaminopimeloyl-D-alanyl-D-alanine. Undecaprenyl-diphospho-N-acetylmuramoyl-L-alanyl-D-glutamyl-meso-2,6-diaminopimeloyl-D-alanyl-D-alanine + UDP-N-acetyl-alpha-D-glucosamine <=> Undecaprenyl-diphospho-N-acetylmuramoyl-(N-acetylglucosamine)-L-alanyl-D-glutamyl-meso-2,6-diaminopimeloyl-D-alanyl-D-alanine + UDP (R05032, EC 2.4.1.227). Catalysed by UDP-N-acetylglucosamine--N-acetylmuramyl-(pentapeptide) pyrophosphoryl-undecaprenol N-acetylglucosamine transferase: murG (IAR63_16480).
Sucrose <=> D-Glucose + D-Fructose. Sucrose + H2O <=> D-Fructose + D-Glucose (R00801, EC 3.2.1.26). Catalysed by beta-fructofuranosidase: IAR63_09120.
D-Glucuronolactone <=> D-Glucarate. D-Glucuronolactone + NAD+ + 2 H2O <=> D-Glucarate + NADH + H+ (R02957, EC 1.2.1.3). Catalysed by aldehyde dehydrogenase (NAD+): IAR63_08955.
L-Tryptophan <=> Indolepyruvate. L-Tryptophan + NAD+ + H2O <=> Indolepyruvate + Ammonia + NADH + H+ (R00675, EC 1.4.1.19). Catalysed by tryptophan dehydrogenase: IAR63_11620.
Indole-3-acetaldehyde <=> Indole-3-acetate. Indole-3-acetaldehyde + NAD+ + H2O <=> Indole-3-acetate + NADH + H+ (R02678, EC 1.2.1.3). Catalysed by aldehyde dehydrogenase (NAD+): IAR63_08955.
(Indol-3-yl)acetamide <=> Indole-3-acetate. (Indol-3-yl)acetamide + H2O <=> Indole-3-acetate + Ammonia (R03096, EC 3.5.1.4). Catalysed by amidase: IAR63_04385.
Nicotinate D-ribonucleotide <=> Nicotinate D-ribonucleoside. Nicotinate D-ribonucleotide + H2O <=> Nicotinate D-ribonucleoside + Orthophosphate (R03346, EC 3.1.3.5). Catalysed by 5'/3'-nucleotidase: surE.
NAD+ <=> NADP+. ATP + NAD+ <=> ADP + NADP+ (R00104, EC 2.7.1.23). Catalysed by NAD+ kinase: IAR63_11730, IAR63_15240.
NAD+ <=> NADP+. NADPH + NAD+ + H+ <=> NADP+ + NADH + H+ (R13176, EC 7.1.1.1). Catalysed by proton-translocating NAD(P)+ transhydrogenase subunit alpha: IAR63_00520, IAR63_00525; proton-translocating NAD(P)+ transhydrogenase subunit beta: IAR63_00530.
dGDP <=> dGTP. dGTP + Pyruvate <=> dGDP + Phosphoenolpyruvate (R01858, EC 2.7.1.40). Catalysed by pyruvate kinase: pyk, IAR63_06060.
dGDP <=> dGMP. ATP + dGMP <=> ADP + dGDP (R02090, EC 2.7.4.8). Catalysed by guanylate kinase: gmk.
dCDP <=> dCMP. ATP + dCMP <=> ADP + dCDP (R01665, EC 2.7.4.25). Catalysed by pantoate ligase / CMP/dCMP kinase: IAR63_09405.
4-Methyl-2-oxopentanoate <=> L-Leucine. L-Leucine + H2O + NAD+ <=> 4-Methyl-2-oxopentanoate + Ammonia + NADH + H+ (R01088, EC 1.4.1.9). Catalysed by leucine dehydrogenase: IAR63_11620.
L-Alanine <=> Pyruvate. L-Alanine + NAD+ + H2O <=> Pyruvate + Ammonia + NADH + H+ (R00396, EC 1.4.1.1). Catalysed by alanine dehydrogenase: ald (IAR63_04140).
L-Alanine <=> D-Alanine (R00401, EC 5.1.1.1). Catalysed by alanine racemase: IAR63_04255.
4-Guanidinobutanamide <=> 4-Guanidinobutanoate. 4-Guanidinobutanamide + H2O <=> 4-Guanidinobutanoate + Ammonia (R03180, EC 3.5.1.4). Catalysed by amidase: IAR63_04385.
Indole <=> L-Tryptophan. L-Serine + Indole <=> L-Tryptophan + H2O (R00674, EC 4.2.1.20). Catalysed by tryptophan synthase alpha chain: trpA; tryptophan synthase beta chain: trpB.
Pyridoxal phosphate <=> Pyridoxamine phosphate. Pyridoxamine phosphate + H2O + Oxygen <=> Pyridoxal phosphate + Ammonia + Hydrogen peroxide (R00277, EC 1.4.3.5). Catalysed by pyridoxamine 5'-phosphate oxidase: pdxH.
O-Phospho-L-serine <=> L-Cysteine. O-Phospho-L-serine + Hydrogen sulfide <=> L-Cysteine + Orthophosphate (R07274, EC 2.5.1.47). Catalysed by cysteine synthase: cysK, IAR63_12590.
Thiamine <=> 5-(2-Hydroxyethyl)-4-methylthiazole. Thiamine + Pyridine <=> Heteropyrithiamine + 5-(2-Hydroxyethyl)-4-methylthiazole (R02863, EC 2.5.1.2). Catalysed by thiamine pyridinylase: IAR63_14895.
dTTP <=> dTMP. dTTP + H2O <=> dTMP + Diphosphate (R11323, EC 3.6.1.-). Catalysed by nucleoside triphosphate pyrophosphatase: maf.
Thymidine <=> dTMP. dTMP + H2O <=> Thymidine + Orthophosphate (R01569, EC 3.1.3.5). Catalysed by 5'/3'-nucleotidase: surE.
7,8-Diaminononanoate <=> 8-Amino-7-(carboxyamino)nonanoate. 7,8-Diaminononanoate + CO2 <=> 8-Amino-7-(carboxyamino)nonanoate (R12933, EC 6.3.3.3). Catalysed by dethiobiotin synthetase: bioD.
Biotin <=> Biotinyl-5'-AMP. ATP + Biotin <=> Diphosphate + Biotinyl-5'-AMP (R01074, EC 6.3.4.15). Catalysed by BirA family transcriptional regulator, biotin operon repressor / biotin---[acetyl-CoA-carboxylase] ligase: IAR63_07785.
Biotinyl-5'-AMP <=> Holo-[carboxylase]. Biotinyl-5'-AMP + Apo-[carboxylase] <=> AMP + Holo-[carboxylase] (R05145, EC 6.3.4.15). Catalysed by BirA family transcriptional regulator, biotin operon repressor / biotin---[acetyl-CoA-carboxylase] ligase: IAR63_07785.
Urea <=> HCO3-. Urea + 2 H2O <=> HCO3- + 2 Ammonia (R13420, EC 3.5.1.5). Catalysed by urease subunit alpha: ureC (IAR63_08960); urease subunit beta: IAR63_08965; urease subunit gamma: ureA (IAR63_08970).
HCO3- <=> CO2. HCO3- + H+ <=> CO2 + H2O (R10092, EC 4.2.1.1). Catalysed by carbonic anhydrase: IAR63_10365.
Starch <=> Dextrin. Starch <=> Dextrin + Maltose (R02112, EC 3.2.1.1, 3.2.1.133). Catalysed by alpha-amylase: IAR63_10155; cyclomaltodextrinase / maltogenic alpha-amylase / neopullulanase: IAR63_03080.
Cyclomaltodextrin <=> Maltodextrin. Cyclomaltodextrin + H2O <=> Maltodextrin (R03122, EC 3.2.1.54). Catalysed by cyclomaltodextrinase / maltogenic alpha-amylase / neopullulanase: IAR63_03080.
Maltodextrin <=> Maltose. Maltodextrin + H2O <=> Maltose (R11262, EC 3.2.1.1, 3.2.1.133). Catalysed by alpha-amylase: IAR63_10155; cyclomaltodextrinase / maltogenic alpha-amylase / neopullulanase: IAR63_03080.
Maltose <=> D-Glucose. Amylose + n D-Glucose <=> n Maltose (R05196, EC 2.4.1.25). Catalysed by 4-alpha-glucanotransferase: malQ.
4a-Hydroxytetrahydrobiopterin <=> Dihydrobiopterin. 4a-Hydroxytetrahydrobiopterin <=> Dihydrobiopterin + H2O (R04734, EC 4.2.1.96). Catalysed by 4a-hydroxytetrahydrobiopterin dehydratase: IAR63_07985.
Tetrahydrobiopterin <=> 7,8-Dihydrobiopterin. Tetrahydrobiopterin + NADP+ <=> 7,8-Dihydrobiopterin + NADPH + H+ (R11765, EC 1.5.1.3). Catalysed by dihydrofolate reductase: IAR63_14910.
L-Ornithine <=> L-Proline. L-Ornithine <=> L-Proline + Ammonia (R00671, EC 4.3.1.12). Catalysed by arginine dihydrolase / ornithine cyclodeaminase: IAR63_10115.
N-Acylsphingosine <=> Glucosylceramide. Glucosylceramide + H2O <=> D-Glucose + N-Acylsphingosine (R01498, EC 3.2.1.45). Catalysed by non-lysosomal glucosylceramidase: IAR63_00195.
Reduced FMN <=> FMN. Reduced FMN + NADP+ <=> FMN + NADPH + H+ (R05706, EC 1.5.1.38). Catalysed by FMN reductase: ssuE.
Reduced FMN <=> Prenylated FMNH2. Dimethylallyl phosphate + Reduced FMN <=> Prenylated FMNH2 + Orthophosphate (R11225, EC 2.5.1.129). Catalysed by flavin prenyltransferase: IAR63_15975.
